A KEGG organism pathway
Organism: Salmonella enterica subsp. enterica serovar Gallinarum/pullorum RKS5078 (Prokaryotes > Bacteria > Enterobacteria > Salmonella)
Genes are placed on KEGG's reference pathway by orthology. The organism may not use every step.

Reaction sequence 1
Step 1: D-Glucose 1-phosphate => dTDP-glucose. dTTP + D-Glucose 1-phosphate <=> Diphosphate + dTDP-glucose (R02328, EC 2.7.7.24). Catalysed by glucose-1-phosphate thymidylyltransferase: rfbA (SPUL_0802).
Step 2: dTDP-glucose => dTDP-4-oxo-6-deoxy-D-glucose. dTDP-glucose <=> dTDP-4-oxo-6-deoxy-D-glucose + H2O (R06513, EC 4.2.1.46). Catalysed by dTDP-glucose 4,6-dehydratase: rfbB (SPUL_0800), rffG (SPUL_3504).
Step 3: dTDP-4-oxo-6-deoxy-D-glucose <=> dTDP-4-dehydro-beta-L-rhamnose (R06514, EC 5.1.3.13). Catalysed by dTDP-4-dehydrorhamnose 3,5-epimerase: rfbC (SPUL_0803).
Step 4: dTDP-4-dehydro-beta-L-rhamnose => dTDP-L-rhamnose. dTDP-L-rhamnose + NADP+ <=> dTDP-4-dehydro-beta-L-rhamnose + NADPH + H+ (R02777, EC 1.1.1.133). Catalysed by dTDP-4-dehydrorhamnose reductase: rfbD (SPUL_0801).

Further reactions
  D-Glucose 1-phosphate <=> D-Glucose 6-phosphate (R08639, EC 5.4.2.2). Catalysed by phosphoglucomutase: pgm (SPUL_2265).
  1D-myo-Inositol 3-phosphate => myo-Inositol. 1D-myo-Inositol 3-phosphate + H2O <=> myo-Inositol + Orthophosphate (R01187, EC 3.1.3.25). Catalysed by myo-inositol-1(or 4)-monophosphatase: suhB (SPUL_0329).
  D-Glucose => D-Glucose 6-phosphate. ATP + D-Glucose <=> ADP + D-Glucose 6-phosphate (R00299, EC 2.7.1.2). Catalysed by glucokinase: glk (SPUL_0475).

This pathway is Streptomycin biosynthesis - Salmonella enterica subsp. enterica serovar Gallinarum/pullorum RKS5078.
KEGG pathway sel00521
Class: Metabolism > Biosynthesis of other secondary metabolites

Modules complete in this genome
  dTDP-L-Rha biosynthesis, Glc-1P => dTDP-L-Rha (M00793)
